A KEGG organism pathway
Organism: Cellulophaga algicola (Prokaryotes > Bacteria > Bacteroidota > Cellulophaga)
Genes are placed on KEGG's reference pathway by orthology. The organism may not use every step.

Reactions:
* trans-Cinnamate => cis-3-(3-Carboxyethenyl)-3,5-cyclohexadiene-1,2-diol. trans-Cinnamate + Oxygen + NADH + H+ <=> cis-3-(3-Carboxyethenyl)-3,5-cyclohexadiene-1,2-diol + NAD+ (R06783, EC 1.14.12.19). Catalysed by 3-phenylpropionate/trans-cinnamate dioxygenase ferredoxin reductase component: Celal_3018.
* 2-Hydroxy-6-ketononatrienedioate => 2-Hydroxy-2,4-pentadienoate. 2-Hydroxy-6-ketononatrienedioate + H2O <=> 2-Hydroxy-2,4-pentadienoate + Fumarate (R06789, EC 3.7.1.14). Catalysed by 2-hydroxy-6-oxonona-2,4-dienedioate hydrolase: Celal_2206.
* Succinate + 2-Hydroxy-2,4-pentadienoate => 2-Hydroxy-6-oxonona-2,4-diene-1,9-dioate. 2-Hydroxy-2,4-pentadienoate + Succinate <=> 2-Hydroxy-6-oxonona-2,4-diene-1,9-dioate + H2O (R02603, EC 3.7.1.14). Catalysed by 2-hydroxy-6-oxonona-2,4-dienedioate hydrolase: Celal_2206.
* epsilon-Caprolactone => 6-Hydroxyhexanoic acid. epsilon-Caprolactone + H2O <=> 6-Hydroxyhexanoic acid (R03751, EC 3.1.1.17). Catalysed by gluconolactonase: Celal_0292, Celal_2505.
* Phenylpropanoate => cis-3-(Carboxy-ethyl)-3,5-cyclo-hexadiene-1,2-diol. Phenylpropanoate + Oxygen + NADH + H+ <=> cis-3-(Carboxy-ethyl)-3,5-cyclo-hexadiene-1,2-diol + NAD+ (R06782, EC 1.14.12.19). Catalysed by 3-phenylpropionate/trans-cinnamate dioxygenase ferredoxin reductase component: Celal_3018.

Name of this pathway: Degradation of aromatic compounds - Cellulophaga algicola
KEGG pathway cao01220
Class: Pathway map

Microorganisms are known to be capable of degrading diverse chemical substances including man-made chemicals in the environment that are mostly aromatic compounds. This diagram illustrates combination patterns of reaction modules for biodegradation of aromatic compounds, consisting of three main types of ring dihydroxylation modules, followed by meta- or ortho-cleavage modules, together with an optional preprocessing module for converting methyl group to carboxyl group on the aromatic ring.
